A KEGG organism pathway
Organism: Clostridium manihotivorum (Prokaryotes > Bacteria > Clostridia > Clostridium) (part 2 of 2)
Projected from a reference pathway through KEGG orthologs, so not all of it need apply to this organism.

## Further reactions
- Acetyl-CoA <=> Malonyl-CoA. ATP + Acetyl-CoA + HCO3- <=> ADP + Orthophosphate + Malonyl-CoA (R00742, EC 6.4.1.2). Catalysed by acetyl-CoA carboxylase, biotin carboxylase subunit: accC (C1I91_22520); acetyl-CoA carboxylase carboxyl transferase subunit alpha: C1I91_22510; acetyl-CoA carboxylase carboxyl transferase subunit beta: C1I91_22515; acetyl-CoA carboxylase biotin carboxyl carrier protein: accB (C1I91_22530).
- cis-beta-D-Glucosyl-2-hydroxycinnamate <=> cis-2-Hydroxycinnamate. cis-beta-D-Glucosyl-2-hydroxycinnamate + H2O <=> cis-2-Hydroxycinnamate + D-Glucose (R04998, EC 3.2.1.21). Catalysed by beta-glucosidase: C1I91_09060, C1I91_12615, C1I91_16315, C1I91_16330.
- Malonyl-CoA <=> Dodecanoyl-[acyl-carrier protein]. Malonyl-CoA + Acetyl-CoA <=> Dodecanoyl-[acyl-carrier protein] (R11671). Catalysed by 3-oxoacyl-[acyl-carrier protein] reductase: C1I91_09890, C1I91_22540; [acyl-carrier-protein] S-malonyltransferase: fabD.
- L-Aspartate <=> Oxaloacetate. L-Aspartate + 2-Oxoglutarate <=> Oxaloacetate + L-Glutamate (R00355, EC 2.6.1.1). Catalysed by aspartate aminotransferase: C1I91_15390; aspartate aminotransferase: C1I91_04240.
- Glycerone phosphate <=> sn-Glycerol 1-phosphate. sn-Glycerol 1-phosphate + NAD+ <=> Glycerone phosphate + NADH + H+ (R05679, EC 1.1.1.261). Catalysed by glycerol-1-phosphate dehydrogenase [NAD(P)+]: C1I91_19505.
- Glycerone phosphate <=> sn-Glycerol 1-phosphate. sn-Glycerol 1-phosphate + NADP+ <=> Glycerone phosphate + NADPH + H+ (R05680, EC 1.1.1.261). Catalysed by glycerol-1-phosphate dehydrogenase [NAD(P)+]: C1I91_19505.
- Pyruvate <=> Phosphoenolpyruvate. ATP + Pyruvate <=> ADP + Phosphoenolpyruvate (R00200, EC 2.7.1.40). Catalysed by pyruvate kinase: pyk (C1I91_07500), C1I91_21720, pyk (C1I91_26780).
- Pyruvate <=> Acetyl-CoA. 2 Reduced ferredoxin + Acetyl-CoA + CO2 + 2 H+ <=> 2 Oxidized ferredoxin + Pyruvate + CoA (R01196, EC 1.2.7.1, 1.2.7.11). Catalysed by 2-oxoglutarate/2-oxoacid ferredoxin oxidoreductase subunit alpha: C1I91_07310; 2-oxoglutarate/2-oxoacid ferredoxin oxidoreductase subunit beta: C1I91_07315; pyruvate-ferredoxin/flavodoxin oxidoreductase: nifJ (C1I91_02100), nifJ (C1I91_08195).
- Dopamine <=> 3,4-Dihydroxyphenylacetaldehyde. Dopamine + H2O + Oxygen <=> 3,4-Dihydroxyphenylacetaldehyde + Ammonia + Hydrogen peroxide (R04300, EC 1.4.3.4). Catalysed by monoamine oxidase: C1I91_12605.
- L-Tyrosine <=> 3-(4-Hydroxyphenyl)pyruvate. L-Tyrosine + 2-Oxoglutarate <=> 3-(4-Hydroxyphenyl)pyruvate + L-Glutamate (R00734, EC 2.6.1.1, 2.6.1.9). Catalysed by aspartate aminotransferase: C1I91_15390; histidinol-phosphate aminotransferase: hisC; aspartate aminotransferase: C1I91_04240.
- Dimethylallyl diphosphate <=> tRNA containing 6-isopentenyladenosine. Dimethylallyl diphosphate + tRNA adenine <=> Diphosphate + tRNA containing 6-isopentenyladenosine (R01122, EC 2.5.1.75). Catalysed by tRNA dimethylallyltransferase: C1I91_15435.
- Dimethylallyl diphosphate <=> 1-Hydroxy-2-methyl-2-butenyl 4-diphosphate. Dimethylallyl diphosphate + 2 Oxidized ferredoxin + H2O <=> 1-Hydroxy-2-methyl-2-butenyl 4-diphosphate + 2 Reduced ferredoxin + 2 H+ (R08210, EC 1.17.7.4). Catalysed by 4-hydroxy-3-methylbut-2-en-1-yl diphosphate reductase: C1I91_13685.
- Menaquinone <=> Menaquinol. Menaquinone + H+ + NADH <=> Menaquinol + NAD+ (R02964, EC 1.6.5.2). Catalysed by NAD(P)H dehydrogenase (quinone): C1I91_25195; NAD(P)H dehydrogenase (quinone): C1I91_09120, C1I91_12250.
- Phylloquinol <=> Phylloquinone. Phylloquinone + NADH + H+ <=> Phylloquinol + NAD+ (R03816, EC 1.6.5.2). Catalysed by NAD(P)H dehydrogenase (quinone): C1I91_25195; NAD(P)H dehydrogenase (quinone): C1I91_09120, C1I91_12250.
- 2-Oxoglutarate <=> Succinyl-CoA. 2 Reduced ferredoxin + Succinyl-CoA + CO2 + 2 H+ <=> 2 Oxidized ferredoxin + 2-Oxoglutarate + CoA (R01197, EC 1.2.7.11, 1.2.7.3). Catalysed by 2-oxoglutarate/2-oxoacid ferredoxin oxidoreductase subunit alpha: C1I91_07310; 2-oxoglutarate/2-oxoacid ferredoxin oxidoreductase subunit beta: C1I91_07315.
- 2-Oxoglutarate <=> Succinyl-CoA. 2-Oxoglutarate + CoA + NAD+ <=> Succinyl-CoA + CO2 + NADH + H+ (R08549, EC 1.2.1.105). Catalysed by 2-oxoglutarate dehydrogenase E2 component (dihydrolipoamide succinyltransferase): C1I91_12800.
- L-Glutamate <=> 2-Oxoglutarate. 2 L-Glutamate + NADP+ <=> L-Glutamine + 2-Oxoglutarate + NADPH + H+ (R00114, EC 1.4.1.13). Catalysed by glutamate synthase (NADPH) large chain: C1I91_22860; glutamate synthase (NADPH) small chain: C1I91_22855, gltA (C1I91_22955).
- L-Glutamate <=> L-Glutamyl 5-phosphate. ATP + L-Glutamate <=> ADP + L-Glutamyl 5-phosphate (R00239, EC 2.7.2.11). Catalysed by glutamate 5-kinase: proB (C1I91_03510).
- L-Glutamate <=> N-Acetyl-L-glutamate. Acetyl-CoA + L-Glutamate <=> CoA + N-Acetyl-L-glutamate (R00259, EC 2.3.1.1). Catalysed by glutamate N-acetyltransferase / amino-acid N-acetyltransferase: C1I91_04970.
- N-Acetyl-L-glutamate <=> N-Acetyl-L-glutamate 5-phosphate. ATP + N-Acetyl-L-glutamate <=> ADP + N-Acetyl-L-glutamate 5-phosphate (R02649, EC 2.7.2.8). Catalysed by acetylglutamate kinase: argB (C1I91_04975).
- 3-Phospho-D-glycerate <=> 3-Phospho-D-glyceroyl phosphate. ATP + 3-Phospho-D-glycerate <=> ADP + 3-Phospho-D-glyceroyl phosphate (R01512, EC 2.7.2.3). Catalysed by phosphoglycerate kinase: pgk (C1I91_24765).
- 3-Phospho-D-glycerate <=> 3-Phosphonooxypyruvate. 3-Phospho-D-glycerate + NAD+ <=> 3-Phosphonooxypyruvate + NADH + H+ (R01513, EC 1.1.1.95). Catalysed by D-3-phosphoglycerate dehydrogenase / 2-oxoglutarate reductase: C1I91_00320.
- L-Serine <=> Pyruvate. L-Serine <=> Pyruvate + Ammonia (R00220, EC 4.3.1.17, 4.3.1.19). Catalysed by L-serine dehydratase: sdaAA (C1I91_25005), sdaAB (C1I91_25010); threonine dehydratase: C1I91_26195.
- L-Cystathionine <=> L-Homocysteine. L-Cystathionine + H2O <=> L-Homocysteine + Ammonia + Pyruvate (R01286, EC 4.4.1.13). Catalysed by cysteine-S-conjugate beta-lyase: C1I91_15305, C1I91_27555; cysteine-S-conjugate beta-lyase: C1I91_16820.
- L-Homocysteine <=> L-Methionine. 5-Methyltetrahydrofolate + L-Homocysteine <=> Tetrahydrofolate + L-Methionine (R00946, EC 2.1.1.13). Catalysed by 5-methyltetrahydrofolate--homocysteine methyltransferase: C1I91_27390.
- 2-(2'-Methylthio)ethylmalic acid <=> 3-(2'-Methylthio)ethylmalic acid (R08620, EC 4.2.1.170). Catalysed by 3-isopropylmalate/(R)-2-methylmalate dehydratase large subunit: leuC.
- 2-Oxo-5-methylthiopentanoic acid <=> Homomethionine. 2-Oxo-5-methylthiopentanoic acid + L-Amino acid <=> Homomethionine + 2-Oxo acid (R08622, EC 2.6.1.-). Catalysed by branched-chain amino acid aminotransferase: C1I91_02155, C1I91_08205.
- D-Glycerate <=> 2-Phospho-D-glycerate. D-Glycerate + ATP <=> 2-Phospho-D-glycerate + ADP (R08572, EC 2.7.1.165). Catalysed by glycerate 2-kinase: C1I91_24285.
- 2-Phospho-D-glycerate <=> Phosphoenolpyruvate. 2-Phospho-D-glycerate <=> Phosphoenolpyruvate + H2O (R00658, EC 4.2.1.11). Catalysed by enolase 1/2/3: C1I91_24700.
- 2-Phospho-D-glycerate <=> 3-Phospho-D-glycerate (R01518, EC 5.4.2.11, 5.4.2.12). Catalysed by 2,3-bisphosphoglycerate-dependent phosphoglycerate mutase: C1I91_04205, C1I91_04800; 2,3-bisphosphoglycerate-independent phosphoglycerate mutase: C1I91_24755.
- Ammonia <=> L-Glutamine. L-Glutamine + H2O <=> L-Glutamate + Ammonia (R00256, EC 6.3.5.5). Catalysed by carbamoyl-phosphate synthase large subunit: C1I91_02495, C1I91_08405; carbamoyl-phosphate synthase small subunit: C1I91_02490.
- L-Proline <=> (S)-1-Pyrroline-5-carboxylate. L-Proline + NAD+ <=> (S)-1-Pyrroline-5-carboxylate + NADH + H+ (R01248, EC 1.5.1.2). Catalysed by pyrroline-5-carboxylate reductase: C1I91_01385.
- L-Proline <=> (S)-1-Pyrroline-5-carboxylate. L-Proline + NADP+ <=> (S)-1-Pyrroline-5-carboxylate + NADPH + H+ (R01251, EC 1.5.1.2). Catalysed by pyrroline-5-carboxylate reductase: C1I91_01385.
- ATP + Glycerol <=> ADP + sn-Glycerol 3-phosphate (R00847, EC 2.7.1.30). Catalysed by glycerol kinase: glpK (C1I91_01380).
- Links Triacylglycerol and 1,2-Diacyl-sn-glycerol. Triacylglycerol + H2O <=> 1,2-Diacyl-sn-glycerol + Fatty acid (R02250, EC 3.1.1.3). Catalysed by triacylglycerol lipase: C1I91_11250, C1I91_11255, C1I91_16680.
- CDP-diacylglycerol <=> Phosphatidylserine. CDP-diacylglycerol + L-Serine <=> CMP + Phosphatidylserine (R01800, EC 2.7.8.8). Catalysed by CDP-diacylglycerol---serine O-phosphatidyltransferase: pssA (C1I91_09135), pssA (C1I91_24940).
- Phosphatidylserine <=> Phosphatidylethanolamine. Phosphatidylserine <=> Phosphatidylethanolamine + CO2 (R02055, EC 4.1.1.65). Catalysed by phosphatidylserine decarboxylase: C1I91_00780.
- Phosphatidate <=> CDP-diacylglycerol. CTP + Phosphatidate <=> Diphosphate + CDP-diacylglycerol (R01799, EC 2.7.7.41). Catalysed by phosphatidate cytidylyltransferase: C1I91_12980, C1I91_17085.
- Phosphatidate <=> 1-Acyl-sn-glycerol 3-phosphate. Phosphatidate + CoA <=> 1-Acyl-sn-glycerol 3-phosphate + Acyl-CoA (R02241, EC 2.3.1.51). Catalysed by 1-acyl-sn-glycerol-3-phosphate acyltransferase: C1I91_11245, C1I91_20720, C1I91_24400.
- Phosphatidylcholine <=> 1,2-Diacyl-sn-glycerol. Phosphatidylcholine + H2O <=> 1,2-Diacyl-sn-glycerol + Choline phosphate (R01312, EC 3.1.4.3). Catalysed by phospholipase C: C1I91_21930.
- 1,2-Diacyl-sn-glycerol <=> Phosphatidate. ATP + 1,2-Diacyl-sn-glycerol <=> ADP + Phosphatidate (R02240, EC 2.7.1.107). Catalysed by diacylglycerol kinase (ATP): C1I91_08775.
- Phosphatidylethanolamine <=> 1,2-Diacyl-sn-glycerol. Phosphatidylethanolamine + H2O <=> 1,2-Diacyl-sn-glycerol + Ethanolamine phosphate (R02052, EC 3.1.4.3). Catalysed by phospholipase C: C1I91_21930.
- Phosphatidylethanolamine <=> Phosphatidyl-N-methylethanolamine. S-Adenosyl-L-methionine + Phosphatidylethanolamine <=> S-Adenosyl-L-homocysteine + Phosphatidyl-N-methylethanolamine (R02056, EC 2.1.1.17). Catalysed by phosphatidylethanolamine/phosphatidyl-N-methylethanolamine N-methyltransferase: C1I91_14755.
- Phosphatidyl-N-methylethanolamine <=> Phosphatidyl-N-dimethylethanolamine. S-Adenosyl-L-methionine + Phosphatidyl-N-methylethanolamine <=> S-Adenosyl-L-homocysteine + Phosphatidyl-N-dimethylethanolamine (R03424, EC 2.1.1.71). Catalysed by phosphatidylethanolamine/phosphatidyl-N-methylethanolamine N-methyltransferase: C1I91_14755.
- Phosphatidyl-N-dimethylethanolamine <=> Phosphatidylcholine. S-Adenosyl-L-methionine + Phosphatidyl-N-dimethylethanolamine <=> S-Adenosyl-L-homocysteine + Phosphatidylcholine (R01320, EC 2.1.1.71). Catalysed by phosphatidylethanolamine/phosphatidyl-N-methylethanolamine N-methyltransferase: C1I91_14755.
- ADP <=> ATP. ATP + NDP <=> ADP + Nucleoside triphosphate (R00331, EC 2.7.4.6). Catalysed by nucleoside-diphosphate kinase: C1I91_09575.
- L-Glutamate 5-semialdehyde <=> L-Glutamyl 5-phosphate. L-Glutamate 5-semialdehyde + Orthophosphate + NADP+ <=> L-Glutamyl 5-phosphate + NADPH + H+ (R03313, EC 1.2.1.41). Catalysed by glutamate-5-semialdehyde dehydrogenase: C1I91_03515.
- N-Acetyl-L-glutamate 5-semialdehyde <=> N-Acetyl-L-glutamate 5-phosphate. N-Acetyl-L-glutamate 5-semialdehyde + Orthophosphate + NADP+ <=> N-Acetyl-L-glutamate 5-phosphate + NADPH + H+ (R03443, EC 1.2.1.38). Catalysed by N-acetyl-gamma-glutamyl-phosphate reductase: C1I91_04965.
- S-Adenosylmethioninamine + Putrescine <=> Spermidine. S-Adenosylmethioninamine + Putrescine <=> 5'-Methylthioadenosine + Spermidine (R01920, EC 2.5.1.16). Catalysed by spermidine synthase: C1I91_09565.
- sn-Glycerol 3-phosphate <=> Glycerone phosphate. sn-Glycerol 3-phosphate + NAD+ <=> Glycerone phosphate + NADH + H+ (R00842, EC 1.1.1.94). Catalysed by glycerol-3-phosphate dehydrogenase (NAD(P)+): C1I91_19965, C1I91_23815.
- sn-Glycerol 3-phosphate <=> Glycerone phosphate. sn-Glycerol 3-phosphate + NADP+ <=> Glycerone phosphate + NADPH + H+ (R00844, EC 1.1.1.94). Catalysed by glycerol-3-phosphate dehydrogenase (NAD(P)+): C1I91_19965, C1I91_23815.
- sn-Glycerol 3-phosphate <=> 1-Acyl-sn-glycerol 3-phosphate. Acyl phosphate + sn-Glycerol 3-phosphate <=> 1-Acyl-sn-glycerol 3-phosphate + Orthophosphate (R12241, EC 2.3.1.275). Catalysed by acyl phosphate:glycerol-3-phosphate acyltransferase: plsY (C1I91_23160).
- D-Ribulose 5-phosphate <=> D-Xylulose 5-phosphate (R01529, EC 5.1.3.1). Catalysed by ribulose-phosphate 3-epimerase: C1I91_17295.
- D-Fructose 6-phosphate <=> D-Fructose 1,6-bisphosphate. ATP + D-Fructose 6-phosphate <=> ADP + D-Fructose 1,6-bisphosphate (R00756, EC 2.7.1.11). Catalysed by 6-phosphofructokinase 1: pfkA (C1I91_26785); ATP-dependent phosphofructokinase / diphosphate-dependent phosphofructokinase: C1I91_20910, C1I91_22580.
- D-Fructose 1,6-bisphosphate <=> Glycerone phosphate + D-Glyceraldehyde 3-phosphate (R01068, EC 4.1.2.13). Catalysed by fructose-bisphosphate aldolase, class II: fba (C1I91_25030).
- D-Glyceraldehyde 3-phosphate <=> Glycerone phosphate (R01015, EC 5.3.1.1). Catalysed by triosephosphate isomerase (TIM): C1I91_24760.
- D-Glyceraldehyde 3-phosphate <=> 3-Phospho-D-glyceroyl phosphate. D-Glyceraldehyde 3-phosphate + Orthophosphate + NAD+ <=> 3-Phospho-D-glyceroyl phosphate + NADH + H+ (R01061, EC 1.2.1.12). Catalysed by glyceraldehyde 3-phosphate dehydrogenase (phosphorylating): gap (C1I91_17855), gap (C1I91_24770).
- D-Glyceraldehyde 3-phosphate + D-Fructose 6-phosphate <=> D-Erythrose 4-phosphate + D-Xylulose 5-phosphate. D-Fructose 6-phosphate + D-Glyceraldehyde 3-phosphate <=> D-Erythrose 4-phosphate + D-Xylulose 5-phosphate (R01067, EC 2.2.1.1). Catalysed by transketolase: tkt (C1I91_17740), tkt (C1I91_19690), C1I91_26980, C1I91_26985.
- D-Glyceraldehyde 3-phosphate + Sedoheptulose 7-phosphate <=> D-Xylulose 5-phosphate + D-Ribose 5-phosphate. Sedoheptulose 7-phosphate + D-Glyceraldehyde 3-phosphate <=> D-Ribose 5-phosphate + D-Xylulose 5-phosphate (R01641, EC 2.2.1.1). Catalysed by transketolase: tkt, C1I91_26980, C1I91_26985.
- D-Ribose 5-phosphate <=> 5-Phospho-alpha-D-ribose 1-diphosphate. ATP + D-Ribose 5-phosphate <=> AMP + 5-Phospho-alpha-D-ribose 1-diphosphate (R01049, EC 2.7.6.1). Catalysed by ribose-phosphate pyrophosphokinase: C1I91_03050, C1I91_10180, C1I91_16880.
- D-Ribose 5-phosphate <=> D-Ribulose 5-phosphate (R01056, EC 5.3.1.6). Catalysed by ribose 5-phosphate isomerase A: rpiA (C1I91_04280); ribose 5-phosphate isomerase B: rpiB (C1I91_07100).
- D-Glyceraldehyde 3-phosphate + Sedoheptulose 7-phosphate <=> D-Erythrose 4-phosphate + D-Fructose 6-phosphate. Sedoheptulose 7-phosphate + D-Glyceraldehyde 3-phosphate <=> D-Erythrose 4-phosphate + D-Fructose 6-phosphate (R08575, EC 2.2.1.2). Catalysed by transaldolase: fsa (C1I91_17745), fsa (C1I91_19695).
- D-Fructose 6-phosphate <=> D-Fructose 1,6-bisphosphate. Diphosphate + D-Fructose 6-phosphate <=> Orthophosphate + D-Fructose 1,6-bisphosphate (R00764, EC 2.7.1.90). Catalysed by ATP-dependent phosphofructokinase / diphosphate-dependent phosphofructokinase: C1I91_20910, C1I91_22580.
- L-2-Aminoadipate <=> 2-Oxoadipate. L-2-Aminoadipate + 2-Oxoglutarate <=> 2-Oxoadipate + L-Glutamate (R01939, EC 2.6.1.39). Catalysed by 2-aminoadipate transaminase: C1I91_13695.
- 2-Oxoadipate <=> Glutaryl-CoA. 2-Oxoadipate + CoA + NAD+ <=> Glutaryl-CoA + CO2 + NADH + H+ (R01933, EC 1.2.1.-). Catalysed by 2-oxoglutarate dehydrogenase E2 component (dihydrolipoamide succinyltransferase): C1I91_12800.
- Indole <=> L-Tryptophan. L-Serine + Indole <=> L-Tryptophan + H2O (R00674, EC 4.2.1.20). Catalysed by tryptophan synthase alpha chain: C1I91_21350; tryptophan synthase beta chain: trpB.
- S-Adenosyl-L-methionine <=> S-Adenosylmethioninamine. S-Adenosyl-L-methionine + H+ <=> S-Adenosylmethioninamine + CO2 (R00178, EC 4.1.1.50). Catalysed by S-adenosylmethionine decarboxylase: C1I91_09560.
- L-Arginine <=> Urea + L-Ornithine. L-Arginine + H2O <=> L-Ornithine + Urea (R00551, EC 3.5.3.1). Catalysed by arginase: rocF (C1I91_20825).
- L-Arginine <=> Agmatine. L-Arginine <=> Agmatine + CO2 (R00566, EC 4.1.1.19). Catalysed by arginine decarboxylase: C1I91_10285.
- Prephenate <=> 3-(4-Hydroxyphenyl)pyruvate. Prephenate + NAD+ <=> 3-(4-Hydroxyphenyl)pyruvate + CO2 + NADH + H+ (R01728, EC 1.3.1.12). Catalysed by prephenate dehydrogenase: C1I91_21315.
- Isocitrate <=> 2-Oxoglutarate. Isocitrate + NAD+ <=> 2-Oxoglutarate + CO2 + NADH + H+ (R00709, EC 1.1.1.41). Catalysed by isocitrate dehydrogenase (NAD+): C1I91_22435.
- (S)-Malate <=> Fumarate. (S)-Malate <=> Fumarate + H2O (R01082, EC 4.2.1.2). Catalysed by fumarate hydratase subunit alpha: C1I91_03835; fumarate hydratase subunit beta: C1I91_03840.
- D-Glucose 1-phosphate <=> alpha-D-Glucose 6-phosphate (R00959, EC 5.4.2.2). Catalysed by phosphoglucomutase: C1I91_10295.
- alpha-D-Glucose 6-phosphate <=> beta-D-Glucose 6-phosphate (R02739, EC 5.3.1.9). Catalysed by glucose-6-phosphate isomerase: C1I91_05685.
- D-Glucono-1,5-lactone 6-phosphate <=> 6-Phospho-D-gluconate. D-Glucono-1,5-lactone 6-phosphate + H2O <=> 6-Phospho-D-gluconate (R02035, EC 3.1.1.31). Catalysed by 6-phosphogluconolactonase: C1I91_23245.
- alpha-D-Glucose 6-phosphate <=> beta-D-Fructose 6-phosphate (R02740, EC 5.3.1.9). Catalysed by glucose-6-phosphate isomerase: C1I91_05685.
- alpha-D-Glucose 6-phosphate <=> D-Fructose 6-phosphate (R13199, EC 5.3.1.9). Catalysed by glucose-6-phosphate isomerase: C1I91_05685.
- D-Glucose 1-phosphate <=> D-Glucose 6-phosphate (R08639, EC 5.4.2.2). Catalysed by phosphoglucomutase: C1I91_10295.
- D-Glucose 6-phosphate <=> D-Glucose. ATP + D-Glucose <=> ADP + D-Glucose 6-phosphate (R00299, EC 2.7.1.2). Catalysed by glucokinase: C1I91_24350, C1I91_27395.
- D-Glucose 6-phosphate <=> D-Fructose 6-phosphate (R00771, EC 5.3.1.9). Catalysed by glucose-6-phosphate isomerase: C1I91_05685.
- Starch <=> D-Glucose 1-phosphate. Starch + Orthophosphate <=> Amylose + D-Glucose 1-phosphate (R02111, EC 2.4.1.1). Catalysed by glycogen phosphorylase: C1I91_07695, C1I91_27495; 4-alpha-glucanotransferase: malQ (C1I91_10160).
- Starch <=> Maltose + Dextrin. Starch <=> Dextrin + Maltose (R02112, EC 3.2.1.1, 3.2.1.133). Catalysed by alpha-amylase: C1I91_06960, C1I91_22270, C1I91_23495; cyclomaltodextrinase / maltogenic alpha-amylase / neopullulanase: C1I91_21695, C1I91_22630.
- Maltodextrin <=> Maltose. Maltodextrin + H2O <=> Maltose (R11262, EC 3.2.1.1, 3.2.1.133). Catalysed by alpha-amylase: C1I91_06960, C1I91_22270, C1I91_23495; cyclomaltodextrinase / maltogenic alpha-amylase / neopullulanase: C1I91_21695, C1I91_22630.
- alpha,alpha-Trehalose <=> D-Glucose. alpha,alpha-Trehalose + Orthophosphate <=> D-Glucose + beta-D-Glucose 1-phosphate (R02727, EC 2.4.1.64). Catalysed by alpha,alpha-trehalose phosphorylase: C1I91_26990.
- L-Homoserine <=> O-Succinyl-L-homoserine. Succinyl-CoA + L-Homoserine <=> CoA + O-Succinyl-L-homoserine (R01777, EC 2.3.1.46). Catalysed by homoserine O-succinyltransferase/O-acetyltransferase: C1I91_23120.
- O-Succinyl-L-homoserine <=> Succinate + L-Cystathionine. O-Succinyl-L-homoserine + L-Cysteine <=> L-Cystathionine + Succinate (R03260, EC 2.5.1.48). Catalysed by cystathionine gamma-synthase: C1I91_15300.
- L-Threonine <=> Glycine. L-Threonine <=> Glycine + Acetaldehyde (R00751, EC 4.1.2.48). Catalysed by threonine aldolase: C1I91_02070.
- L-Threonine <=> 2-Oxobutanoate. L-Threonine <=> 2-Oxobutanoate + Ammonia (R00996, EC 4.3.1.19). Catalysed by threonine dehydratase: C1I91_26195.
- Aminofructose 6-phosphate <=> Iminoerythrose 4-phosphate. Aminofructose 6-phosphate + D-Ribose 5-phosphate <=> Iminoerythrose 4-phosphate + Sedoheptulose 7-phosphate (R06590, EC 2.2.1.1). Catalysed by transketolase: tkt, C1I91_26980, C1I91_26985.
- AMP <=> ADP. ATP + AMP <=> 2 ADP (R00127, EC 2.7.4.3). Catalysed by adenylate kinase: C1I91_03745.
- IMP <=> 1-(5'-Phosphoribosyl)-5-formamido-4-imidazolecarboxamide. IMP + H2O <=> 1-(5'-Phosphoribosyl)-5-formamido-4-imidazolecarboxamide (R01127, EC 3.5.4.10). Catalysed by phosphoribosylaminoimidazolecarboxamide formyltransferase / IMP cyclohydrolase: C1I91_15850, C1I91_20530.
- IMP <=> Xanthosine 5'-phosphate. IMP + NAD+ + H2O <=> Xanthosine 5'-phosphate + NADH + H+ (R01130, EC 1.1.1.205). Catalysed by IMP dehydrogenase: C1I91_05545.
- Xanthosine 5'-phosphate <=> Xanthine. Xanthosine 5'-phosphate + Diphosphate <=> Xanthine + 5-Phospho-alpha-D-ribose 1-diphosphate (R02142, EC 2.4.2.22, 2.4.2.8). Catalysed by hypoxanthine phosphoribosyltransferase: hpt (C1I91_03175), hpt (C1I91_09630); xanthine phosphoribosyltransferase: C1I91_23065.
- Xanthosine 5'-phosphate <=> Xanthosine. Xanthosine 5'-phosphate + H2O <=> Xanthosine + Orthophosphate (R02719, EC 3.1.3.5). Catalysed by 2',3'-cyclic-nucleotide 2'-phosphodiesterase / 3'-nucleotidase / 5'-nucleotidase: C1I91_20410.
- Xanthosine <=> Xanthine. Xanthosine + Orthophosphate <=> Xanthine + alpha-D-Ribose 1-phosphate (R02297, EC 2.4.2.1). Catalysed by purine-nucleoside phosphorylase: C1I91_02970; purine-nucleoside phosphorylase: deoD (C1I91_27675).
- L-Asparagine <=> L-Aspartate. L-Asparagine + H2O <=> L-Aspartate + Ammonia (R00485, EC 3.5.1.1). Catalysed by L-asparaginase: C1I91_17375.
- Sulfate <=> Adenylyl sulfate. ATP + Sulfate <=> Diphosphate + Adenylyl sulfate (R00529, EC 2.7.7.4). Catalysed by bifunctional enzyme CysN/CysC: C1I91_02195; sulfate adenylyltransferase subunit 2: C1I91_02190.
- L-Asparagine <=> L-Aspartate. ATP + L-Aspartate + L-Glutamine + H2O <=> AMP + Diphosphate + L-Asparagine + L-Glutamate (R00578, EC 6.3.5.4). Catalysed by asparagine synthase (glutamine-hydrolysing): asnB (C1I91_00170), C1I91_25525.
- (S)-Lactate <=> Pyruvate. (S)-Lactate + NAD+ <=> Pyruvate + NADH + H+ (R00703, EC 1.1.1.27). Catalysed by L-lactate dehydrogenase: C1I91_20820, C1I91_27220.
- Ethanol <=> Acetaldehyde. Ethanol + NAD+ <=> Acetaldehyde + NADH + H+ (R00754, EC 1.1.1.1). Catalysed by S-(hydroxymethyl)glutathione dehydrogenase / alcohol dehydrogenase: C1I91_15620; acetaldehyde dehydrogenase / alcohol dehydrogenase: C1I91_09540.
- 5-Phosphoribosylamine <=> 5-Phospho-alpha-D-ribose 1-diphosphate. 5-Phosphoribosylamine + Diphosphate + L-Glutamate <=> L-Glutamine + 5-Phospho-alpha-D-ribose 1-diphosphate + H2O (R01072, EC 2.4.2.14). Catalysed by amidophosphoribosyltransferase: C1I91_20545.
- L-Leucine <=> 4-Methyl-2-oxopentanoate. L-Leucine + 2-Oxoglutarate <=> 4-Methyl-2-oxopentanoate + L-Glutamate (R01090, EC 2.6.1.42). Catalysed by branched-chain amino acid aminotransferase: C1I91_02155, C1I91_08205.
- Butanoyl-CoA <=> Crotonoyl-CoA. Butanoyl-CoA + NAD+ <=> Crotonoyl-CoA + NADH + H+ (R01171, EC 1.3.1.44). Catalysed by enoyl-[acyl-carrier protein] reductase / trans-2-enoyl-CoA reductase (NAD+): C1I91_27870.
- Butanoyl-CoA <=> Crotonoyl-CoA. Butanoyl-CoA + FAD <=> FADH2 + Crotonoyl-CoA (R01175, EC 1.3.8.1). Catalysed by butyryl-CoA dehydrogenase: C1I91_05410.
- alpha-D-Glucose <=> beta-D-Glucose (R01602, EC 5.1.3.3). Catalysed by aldose 1-epimerase: C1I91_17735.
- beta-D-Glucose <=> beta-D-Glucose 6-phosphate. ATP + beta-D-Glucose <=> ADP + beta-D-Glucose 6-phosphate (R01600, EC 2.7.1.2). Catalysed by glucokinase: C1I91_24350, C1I91_27395.
- Apo-[acyl-carrier protein] <=> Acyl-carrier protein. CoA + Apo-[acyl-carrier protein] <=> Adenosine 3',5'-bisphosphate + Acyl-carrier protein (R01625, EC 2.7.8.7). Catalysed by holo-[acyl-carrier protein] synthase: C1I91_27035.
- alpha-D-Glucose <=> alpha-D-Glucose 6-phosphate. ATP + alpha-D-Glucose <=> ADP + alpha-D-Glucose 6-phosphate (R01786, EC 2.7.1.2). Catalysed by glucokinase: C1I91_24350, C1I91_27395.
- N-Acetylornithine <=> N-Acetyl-L-glutamate 5-semialdehyde. N-Acetylornithine + 2-Oxoglutarate <=> N-Acetyl-L-glutamate 5-semialdehyde + L-Glutamate (R02283, EC 2.6.1.11). Catalysed by acetylornithine/N-succinyldiaminopimelate aminotransferase: C1I91_04980, C1I91_24410.
- Prunasin <=> Mandelonitrile. Prunasin + H2O <=> Mandelonitrile + D-Glucose (R02558, EC 3.2.1.21). Catalysed by beta-glucosidase: C1I91_09060, C1I91_12615, C1I91_16315, C1I91_16330.
- Prunasin <=> Amygdalin. Prunasin + D-Glucose <=> Amygdalin + H2O (R02985, EC 3.2.1.21). Catalysed by beta-glucosidase: C1I91_09060, C1I91_12615, C1I91_16315, C1I91_16330.
- (S)-3-Hydroxybutanoyl-CoA <=> Crotonoyl-CoA. (S)-3-Hydroxybutanoyl-CoA <=> Crotonoyl-CoA + H2O (R03026, EC 4.2.1.150). Catalysed by short-chain-enoyl-CoA hydratase: C1I91_05405.
- (S)-2-Methylbutanoyl-CoA <=> 2-Methylbut-2-enoyl-CoA. (S)-2-Methylbutanoyl-CoA + Acceptor <=> 2-Methylbut-2-enoyl-CoA + Reduced acceptor (R03172, EC 1.3.8.1). Catalysed by butyryl-CoA dehydrogenase: C1I91_05410.
- 5-Phosphoribosylamine <=> 5'-Phosphoribosylglycinamide. ATP + 5-Phosphoribosylamine + Glycine <=> ADP + Orthophosphate + 5'-Phosphoribosylglycinamide (R04144, EC 6.3.4.13). Catalysed by phosphoribosylamine---glycine ligase: C1I91_20525.
- 5'-Phosphoribosylglycinamide <=> 5'-Phosphoribosyl-N-formylglycinamide. 10-Formyltetrahydrofolate + 5'-Phosphoribosylglycinamide <=> Tetrahydrofolate + 5'-Phosphoribosyl-N-formylglycinamide (R04325, EC 2.1.2.2). Catalysed by phosphoribosylglycinamide formyltransferase 1: C1I91_20535.
- 5'-Phosphoribosyl-N-formylglycinamide <=> 2-(Formamido)-N1-(5'-phosphoribosyl)acetamidine. ATP + 5'-Phosphoribosyl-N-formylglycinamide + L-Glutamine + H2O <=> ADP + Orthophosphate + 2-(Formamido)-N1-(5'-phosphoribosyl)acetamidine + L-Glutamate (R04463, EC 6.3.5.3). Catalysed by phosphoribosylformylglycinamidine synthase: C1I91_20560.
- 2-(Formamido)-N1-(5'-phosphoribosyl)acetamidine <=> Aminoimidazole ribotide. ATP + 2-(Formamido)-N1-(5'-phosphoribosyl)acetamidine <=> ADP + Orthophosphate + Aminoimidazole ribotide (R04208, EC 6.3.3.1). Catalysed by phosphoribosylformylglycinamidine cyclo-ligase: C1I91_20540.
- 5-Carboxyamino-1-(5-phospho-D-ribosyl)imidazole <=> 1-(5-Phospho-D-ribosyl)-5-amino-4-imidazolecarboxylate (R07405, EC 5.4.99.18). Catalysed by 5-(carboxyamino)imidazole ribonucleotide mutase: purE (C1I91_20555).
- 1-(5-Phospho-D-ribosyl)-5-amino-4-imidazolecarboxylate <=> 1-(5'-Phosphoribosyl)-5-amino-4-(N-succinocarboxamide)-imidazole. ATP + 1-(5-Phospho-D-ribosyl)-5-amino-4-imidazolecarboxylate + L-Aspartate <=> ADP + Orthophosphate + 1-(5'-Phosphoribosyl)-5-amino-4-(N-succinocarboxamide)-imidazole (R04591, EC 6.3.2.6). Catalysed by phosphoribosylaminoimidazole-succinocarboxamide synthase: C1I91_20550.
- 1-(5'-Phosphoribosyl)-5-amino-4-(N-succinocarboxamide)-imidazole <=> 1-(5'-Phosphoribosyl)-5-amino-4-imidazolecarboxamide. 1-(5'-Phosphoribosyl)-5-amino-4-(N-succinocarboxamide)-imidazole <=> Fumarate + 1-(5'-Phosphoribosyl)-5-amino-4-imidazolecarboxamide (R04559, EC 4.3.2.2). Catalysed by adenylosuccinate lyase: C1I91_15405.
- 1-(5'-Phosphoribosyl)-5-amino-4-imidazolecarboxamide <=> 1-(5'-Phosphoribosyl)-5-formamido-4-imidazolecarboxamide. 10-Formyltetrahydrofolate + 1-(5'-Phosphoribosyl)-5-amino-4-imidazolecarboxamide <=> Tetrahydrofolate + 1-(5'-Phosphoribosyl)-5-formamido-4-imidazolecarboxamide (R04560, EC 2.1.2.3). Catalysed by phosphoribosylaminoimidazolecarboxamide formyltransferase / IMP cyclohydrolase: C1I91_15850, C1I91_20530.
- Links Sinigrin and Sinigrin-6-phosphate. Sinigrin + Protein N(pi)-phospho-L-histidine <=> Sinigrin-6-phosphate + Protein histidine (R13791, EC 2.7.1.-). Catalysed by beta-glucoside PTS system EIICBA component: C1I91_04720, C1I91_23885, C1I91_24295.
- UDP-glucose <=> D-Glucose 1-phosphate. UTP + D-Glucose 1-phosphate <=> Diphosphate + UDP-glucose (R00289, EC 2.7.7.9). Catalysed by UTP--glucose-1-phosphate uridylyltransferase: galU (C1I91_25310).
- D-Fructose <=> D-Fructose 6-phosphate. ATP + D-Fructose <=> ADP + D-Fructose 6-phosphate (R00760, EC 2.7.1.4). Catalysed by fructokinase: C1I91_26095.
- Sucrose <=> D-Fructose. Sucrose + H2O <=> D-Fructose + D-Glucose (R00801, EC 3.2.1.20, 3.2.1.26). Catalysed by alpha-glucosidase: C1I91_16925, C1I91_25830; beta-fructofuranosidase: C1I91_26090.
- Sinigrin-6-phosphate + H2O <=> Allyl isothiocyanate + Sulfate + D-Glucose 6-phosphate (R13792, EC 3.2.1.86). Catalysed by 6-phospho-beta-glucosidase: C1I91_00685, C1I91_04135, C1I91_04885, C1I91_09075, C1I91_10730, C1I91_19305, C1I91_24290, C1I91_24355, C1I91_26365.

## Other genes on the map
- C1I91_08805: pyruvate, phosphate dikinase [K01006; EC 2.7.9.1]
- C1I91_17215: phosphate acyltransferase PlsX [K03621; EC 2.3.1.274]

The pathway described above: Biosynthesis of secondary metabolites - Clostridium manihotivorum
KEGG pathway cmah01110

## Modules complete in this genome
- Valine/isoleucine biosynthesis, pyruvate => valine / 2-oxobutanoate => isoleucine (M00019)
- Cysteine biosynthesis, serine => cysteine (M00021)
- Tryptophan biosynthesis, chorismate => tryptophan (M00023)
- C10-C20 isoprenoid biosynthesis, bacteria (M00364)
- Histidine biosynthesis, PRPP => histidine (M00026)
- Threonine biosynthesis, aspartate => homoserine => threonine (M00018)
- C5 isoprenoid biosynthesis, non-mevalonate pathway (M00096)
- Leucine biosynthesis, 2-oxoisovalerate => 2-oxoisocaproate (M00432)
- dTDP-L-Rha biosynthesis, Glc-1P => dTDP-L-Rha (M00793)

## Related pathways
- Glycolysis / Gluconeogenesis; Citrate cycle (TCA cycle); Pentose phosphate pathway; Ascorbate and aldarate metabolism; Ubiquinone and other terpenoid-quinone biosynthesis; Arginine biosynthesis; Purine metabolism; Alanine, aspartate and glutamate metabolism; Glycine, serine and threonine metabolism; Monobactam biosynthesis; Cysteine and methionine metabolism; Valine, leucine and isoleucine degradation; Valine, leucine and isoleucine biosynthesis; Lysine biosynthesis; Carbapenem biosynthesis; Histidine metabolism; Tryptophan metabolism; Phenylalanine, tyrosine and tryptophan biosynthesis; Novobiocin biosynthesis; Cyanoamino acid metabolism; Starch and sucrose metabolism; Streptomycin biosynthesis; Polyketide sugar unit biosynthesis; Acarbose and validamycin biosynthesis; Glycerophospholipid metabolism; Glyoxylate and dicarboxylate metabolism; Butanoate metabolism; Riboflavin metabolism; Pantothenate and CoA biosynthesis; Porphyrin metabolism; Terpenoid backbone biosynthesis; Biosynthesis of various plant secondary metabolites
